# Cardiolipin Biosynthesis CL(10:0/17:0/20:0/24:0) (SMP0178451)

Organism: Homo sapiens
Category: Metabolite Pathway / Metabolic

## Description
Cardiolipin (CL) is an important component of the inner mitochondrial membrane where it constitutes about 20% of the total lipid composition. It is essential for the optimal function of numerous enzymes that are involved in mitochondrial energy metabolism (Wikipedia). Cardiolipin biosynthesis occurs mainly in the mitochondria, but there also exists an alternative synthesis route for CDP-diacylglycerol that takes place in the endoplasmic reticulum. This second route may supplement this pathway. All membrane-localized enzymes are coloured dark green in the image. First, dihydroxyacetone phosphate (or glycerone phosphate) from glycolysis is used by the cytosolic enzyme glycerol-3-phosphate dehydrogenase [NAD(+)] to synthesize sn-glycerol 3-phosphate. Second, the mitochondrial outer membrane enzyme glycerol-3-phosphate acyltransferase esterifies an acyl-group to the sn-1 position of sn-glycerol 3-phosphate to form 1-acyl-sn-glycerol 3-phosphate (lysophosphatidic acid or LPA). Third, the enzyme 1-acyl-sn-glycerol-3-phosphate acyltransferase converts LPA into phosphatidic acid (PA or 1,2-diacyl-sn-glycerol 3-phosphate) by esterifying an acyl-group to the sn-2 position of the glycerol backbone. PA is then transferred to the inner mitochondrial membrane to continue cardiolipin synthesis. Fourth, magnesium-dependent phosphatidate cytidylyltransferase catalyzes the conversion of PA into CDP-diacylglycerol. Fifth, CDP-diacylglycerol--glycerol-3-phosphate 3-phosphatidyltransferase synthesizes phosphatidylglycerophosphate (PGP). Sixth, phosphatidylglycerophosphatase and protein-tyrosine phosphatase dephosphorylates PGP to form phosphatidylglycerol (PG). Last, cardiolipin synthase catalyzes the synthesis of cardiolipin by transferring a phosphatidyl group from a second CDP-diacylglycerol to PG. It requires a divalent metal cation cofactor.

## Reactions among these elements
1. Dihydroxyacetone phosphate + NADH => Glycerol 3-phosphate + NAD; enzyme: Glycerol-3-phosphate dehydrogenase [NAD(+)], cytoplasmic (GPD1)
2. Decanoyl-CoA + Glycerol 3-phosphate => Coenzyme A + LysoPA(10:0/0:0); enzyme: Glycerol-3-phosphate acyltransferase (GPAM), glycerol-3-phosphate acyltransferase
3. LysoPA(10:0/0:0) + Heptadecanoyl-CoA => Coenzyme A + PA(10:0/17:0); enzyme: 1-Acyl-sn-glycerol-3-phosphate acyltransferase epsilon

## Proteins
Glycerol-3-phosphate dehydrogenase [NAD(+)], cytoplasmic (GPD1, P21695); 1-Acyl-sn-glycerol-3-phosphate acyltransferase epsilon (AGPAT5, Q9NUQ2); Phosphatidate cytidylyltransferase 2 (CDS2, O95674); CDP-diacylglycerol--glycerol-3-phosphate 3-phosphatidyltransferase, mitochondrial (PGS1, Q32NB8); Phosphatidylglycerophosphatase and protein-tyrosine phosphatase 1 (PTPMT1, Q8WUK0); Cardiolipin synthase (CRLS1, Q9UJA2); Glycerol-3-phosphate acyltransferase

## Genes in the diagram
GPAM

## Metabolites
CDP-DG(20:0/24:0); Coenzyme A; Cytidine monophosphate; Cytidine triphosphate; Decanoyl-CoA; Dihydroxyacetone phosphate; Glycerol 3-phosphate; Heptadecanoyl-CoA; Hydrogen Ion; LysoPA(10:0/0:0); NAD; NADH; PA(10:0/17:0); PG(16:0/16:0); Phosphate; Pyrophosphate; Water

## References
PMID 16678169, PMID 21173190, PMID 22409430, PMID 16460752, PMID 24549054, PMID 7772607, PMID 14702039, PMID 17974005